formaldehyde oxidation I in an organism or community that the file does not name
Subsystem of MGYG000317366.gff (ParkinsonLab/ChickenGIT_modeling), a genome-scale metabolic model of an organism or community that the file does not name. It holds 4 reactions and 1 gene.

- D-glucose-6-phosphate ⇌ D-fructose-6-phosphate in the cytosol. D-glucose-6-phosphate aldose-ketose-isomerase (EC 5.3.1.9), encoded by MGYG000317366_8_37742_36444.
- beta-D-Glucose 6-phosphate ⇌ D-fructose-6-phosphate in the cytosol. beta-D-Glucose 6-phosphate ketol-isomerase (EC 5.3.1.9), encoded by MGYG000317366_8_37742_36444.
- D-glucose-6-phosphate ⇌ beta-D-Glucose 6-phosphate in the cytosol. alpha-D-Glucose 6-phosphate ketol-isomerase (EC 5.3.1.9), encoded by MGYG000317366_8_37742_36444.
- 6-O-phosphonato-alpha-D-glucopyranose ⇌ 6-O-phosphonato-beta-D-fructofuranose in the cytosol. alpha-D-Glucose 6-phosphate ketol-isomerase (EC 5.3.1.9), encoded by MGYG000317366_8_37742_36444.